A KEGG organism pathway
Organism: Klebsiella variicola DX120E (Prokaryotes > Bacteria > Enterobacteria > Klebsiella)
The steps and any description are KEGG's general ones. This genome's genes are matched to them by orthology.

Interactions and regulation (reference wiring, genes placed by orthology):
Key: -> activation, -| inhibition, => induced expression, =| repressed expression, --- binding, -+- dissociation, ..> indirect effect, -/- lost interaction, ... state change.
KR75_01375 [ptsI] -> KR75_05260 [ptsH]/KR75_01370 [ptsH] (phosphorylation)
KR75_05260 [ptsH]/KR75_01370 [ptsH] -> the complex of KR75_01380 [crr] + KR75_17670 [ptsG]; KR75_15440 [nagE]; the complex of KR75_19930 [malX] + KR75_01380 [crr]; KR75_26475 [scrA]/KR75_14415 [scrA]; KR75_00335 [bglF]/KR75_21645 [bglF]; the complex of KR75_02880 [ascF] + KR75_01380 [crr]; the complex of KR75_10765 [treB] + KR75_01380 [crr]; the complex of KR75_07845 [murP] + KR75_01380 [crr]; the complex of KR75_11630 [celB] group (KR75_11630 [celB], KR75_07905 [celB], KR75_01090 [celB], KR75_03835 [celB], KR75_02995 [celB], KR75_02985 [celB], KR75_18730 [celB]) + KR75_09375 [celA] group (KR75_09375 [celA], KR75_07900 [celA], KR75_01095 [celA], KR75_02990 [celA], KR75_21620 [celA], KR75_18725 [celA]) + KR75_09370 [celC] group (KR75_09370 [celC], KR75_07910 [celC], KR75_01085 [celC], KR75_03000 [celC], KR75_18735 [celC]); KR75_20960 [cmtB]/KR75_07320 [mtlA]; the complex of KR75_24995 [manZ] + KR75_24990 [manY] + KR75_14640 [manXa]/KR75_24985 [manX]; the complex of KR75_09545 [sorM] + KR75_09550 [sorA] + KR75_09555 [sorB] + KR75_09560 [sorF]; the complex of srlE + KR75_02795 [srlB] + srlA; the complex of KR75_05275 [gatB] + KR75_05280 [gatC] + KR75_05270 [gatA]; the complex of KR75_10445 [ulaA] group (KR75_10445 [ulaA], KR75_08495 [ulaA], KR75_13575 [ulaA], KR75_21390 [ulaA]) + cmtB group (cmtB, KR75_10455 [ulaC], KR75_08510 [ulaC], KR75_13585 [ulaC]) + KR75_10450 [ulaB] group (KR75_10450 [ulaB], KR75_08490 [ulaB], KR75_13580 [ulaB], KR75_21395 [ulaB]); the complex of KR75_11555 [gfrD]/KR75_14625 [gfrD] + KR75_11550 [gfrC]/KR75_14630 [gfrC] + KR75_11545 [gfrB]/KR75_14635 [gfrB] + KR75_11540 [gfrA] (phosphorylation)
The complex of KR75_01380 [crr] + KR75_17670 [ptsG] is linked to D-Glucose 6-phosphate (relation type not given)
The complex of KR75_24995 [manZ] + KR75_24990 [manY] + KR75_14640 [manXa]/KR75_24985 [manX] is linked to D-Mannose 6-phosphate (relation type not given)
KR75_15440 [nagE] is linked to N-Acetyl-D-glucosamine 6-phosphate (relation type not given)
The complex of KR75_19930 [malX] + KR75_01380 [crr] is linked to Maltose 6'-phosphate/D-Glucose 6-phosphate (relation type not given)
The complex of KR75_11555 [gfrD]/KR75_14625 [gfrD] + KR75_11550 [gfrC]/KR75_14630 [gfrC] + KR75_11545 [gfrB]/KR75_14635 [gfrB] + KR75_11540 [gfrA] is linked to Fructoselysine 6-phosphate/Glucoselysine-6-phosphate (relation type not given)
The complex of KR75_09545 [sorM] + KR75_09550 [sorA] + KR75_09555 [sorB] + KR75_09560 [sorF] is linked to Sorbose 1-phosphate (relation type not given)
KR75_00335 [bglF]/KR75_21645 [bglF] is linked to Arbutin 6-phosphate/Salicin 6-phosphate (relation type not given)
KR75_26475 [scrA]/KR75_14415 [scrA] is linked to Sucrose 6-phosphate (relation type not given)
The complex of KR75_02880 [ascF] + KR75_01380 [crr] is linked to Arbutin 6-phosphate/Salicin 6-phosphate/6-Phospho-beta-D-glucosyl-(1,4)-D-glucose (relation type not given)
The complex of KR75_07845 [murP] + KR75_01380 [crr] is linked to N-Acetylmuramic acid 6-phosphate (relation type not given)
The complex of KR75_10765 [treB] + KR75_01380 [crr] is linked to alpha,alpha'-Trehalose 6-phosphate (relation type not given)
The complex of KR75_05275 [gatB] + KR75_05280 [gatC] + KR75_05270 [gatA] is linked to Galactitol 1-phosphate (relation type not given)
The complex of srlE + KR75_02795 [srlB] + srlA is linked to Sorbitol 6-phosphate (relation type not given)
KR75_20960 [cmtB]/KR75_07320 [mtlA] is linked to D-Mannitol 1-phosphate (relation type not given)
The complex of KR75_10445 [ulaA] group + cmtB group + KR75_10450 [ulaB] group is linked to L-Ascorbate 6-phosphate (relation type not given)
The complex of KR75_11630 [celB] group + KR75_09375 [celA] group + KR75_09370 [celC] group is linked to N,N'-Diacetylchitobiose 6'-phosphate/6-Phospho-beta-D-glucosyl-(1,4)-D-glucose (relation type not given)
KR75_01375 [ptsI] -> KR75_00460 [fruB]/KR75_05260 [ptsH]/KR75_01370 [ptsH] (phosphorylation)
KR75_00460 [fruB]/KR75_05260 [ptsH]/KR75_01370 [ptsH] -> KR75_21370 [fruA] group (KR75_21370 [fruA], KR75_05255 [fruA], KR75_00450 [fruA], KR75_21375 [fruAb], KR75_21380 [fruB]) (phosphorylation)
D-Glucose is linked to the complex of KR75_01380 [crr] + KR75_17670 [ptsG] (relation type not given)
D-Mannose is linked to the complex of KR75_24995 [manZ] + KR75_24990 [manY] + KR75_14640 [manXa]/KR75_24985 [manX] (relation type not given)
KR75_00455 [fruK] is linked to beta-D-Fructose 1,6-bisphosphate (relation type not given)
N-Acetyl-D-glucosamine is linked to KR75_15440 [nagE] (relation type not given)
Maltose/D-Glucose is linked to the complex of KR75_19930 [malX] + KR75_01380 [crr] (relation type not given)
Sorbose is linked to the complex of KR75_09545 [sorM] + KR75_09550 [sorA] + KR75_09555 [sorB] + KR75_09560 [sorF] (relation type not given)
Fructoselysine/Glucoselysine is linked to the complex of KR75_11555 [gfrD]/KR75_14625 [gfrD] + KR75_11550 [gfrC]/KR75_14630 [gfrC] + KR75_11545 [gfrB]/KR75_14635 [gfrB] + KR75_11540 [gfrA] (relation type not given)
KR75_03770 [ptsP] -> KR75_05620 [ptsO] (phosphorylation)
KR75_05620 [ptsO] -> KR75_05610 [ptsN] (phosphorylation)
Sucrose is linked to KR75_26475 [scrA]/KR75_14415 [scrA] (relation type not given)
Arbutin/Salicin is linked to KR75_00335 [bglF]/KR75_21645 [bglF] (relation type not given)
Arbutin/Salicin/Cellobiose is linked to the complex of KR75_02880 [ascF] + KR75_01380 [crr] (relation type not given)
Nitrogen is linked to KR75_05610 [ptsN] (relation type not given)
alpha,alpha-Trehalose is linked to the complex of KR75_10765 [treB] + KR75_01380 [crr] (relation type not given)
N-Acetylmuramate is linked to the complex of KR75_07845 [murP] + KR75_01380 [crr] (relation type not given)
D-Sorbitol is linked to the complex of srlE + KR75_02795 [srlB] + srlA (relation type not given)
Galactitol is linked to the complex of KR75_05275 [gatB] + KR75_05280 [gatC] + KR75_05270 [gatA] (relation type not given)
Mannitol is linked to KR75_20960 [cmtB]/KR75_07320 [mtlA] (relation type not given)
Ascorbate is linked to the complex of KR75_10445 [ulaA] group + cmtB group + KR75_10450 [ulaB] group (relation type not given)
Cellobiose/Chitobiose is linked to the complex of KR75_11630 [celB] group + KR75_09375 [celA] group + KR75_09370 [celC] group (relation type not given)

Genes:
KR75_01375: phosphoenolpyruvate--protein phosphotransferase [K08483; EC 2.7.3.9]
KR75_05260: PTS fructose transporter subunit IIA [K02784]
KR75_01370: PTS sugar transporter [K02784]
KR75_01380: PTS glucose transporter subunit IIA [K02777; EC 2.7.1.-]
KR75_17670: PTS glucose transporter subunit IIBC [K02779; EC 2.7.1.199]
KR75_15440: PTS N-acetyl glucosamine transporter subunit IIABC [K02804; EC 2.7.1.193]
KR75_19930: PTS sugar transporter subunit IIBC [K02791; EC 2.7.1.199, 2.7.1.208]
KR75_26475: PTS sugar transporter subunit IIA [K02810; EC 2.7.1.211]
KR75_14415: PTS sucrose transporter subunit IIBC [K02810; EC 2.7.1.211]
KR75_00335: PTS beta-glucoside transporter subunit IIABC [K02757; EC 2.7.1.-]
KR75_21645: PTS beta-glucoside transporter subunit EIIBCA [K02757; EC 2.7.1.-]
KR75_02880: PTS cellobiose/arbutin/salicin transporter subunit IIBC [K02753; EC 2.7.1.-]
KR75_07695: PTS glucose transporter subunit IIBC [K02750; EC 2.7.1.208, 2.7.1.-]
KR75_08030: PTS alpha-glucoside transporter subunit IICB [K02750; EC 2.7.1.208, 2.7.1.-]
KR75_20975: PTS glucose transporter subunit IIBC [K02750; EC 2.7.1.208, 2.7.1.-]
KR75_10765: PTS trehalose transporter subunit IIBC [K02819; EC 2.7.1.201]
KR75_07845: PTS N-acetylmuramic acid transporter subunits IIBC [K11192; EC 2.7.1.192]
KR75_20960: PTS sugar transporter subunit IIA [K02798; EC 2.7.1.197]
KR75_07320: PTS mannitol transporter subunit IICBA [K02800; EC 2.7.1.197]
KR75_09370: PTS lactose transporter subunit IIA [K02759; EC 2.7.1.196, 2.7.1.205]
KR75_07910: molecular chaperone TorD [K02759; EC 2.7.1.196, 2.7.1.205]
KR75_01085: PTS cellobiose transporter subunit IIA [K02759; EC 2.7.1.196, 2.7.1.205]
KR75_03000: molecular chaperone TorD [K02759; EC 2.7.1.196, 2.7.1.205]
KR75_18735: PTS N N'-diacetylchitobiose transporter subunit IIA [K02759; EC 2.7.1.196, 2.7.1.205]
KR75_09375: PTS sugar transporter subunit IIB [K02760; EC 2.7.1.196, 2.7.1.205]
KR75_07900: PTS sugar transporter subunit IIB [K02760; EC 2.7.1.196, 2.7.1.205]
KR75_01095: PTS sugar transporter subunit IIB [K02760; EC 2.7.1.196, 2.7.1.205]
KR75_02990: PTS sugar transporter subunit IIB [K02760; EC 2.7.1.196, 2.7.1.205]
KR75_21620: PTS cellobiose transporter subunit IIB [K02760; EC 2.7.1.196, 2.7.1.205]
KR75_18725: PTS sugar transporter subunit IIB [K02760; EC 2.7.1.196, 2.7.1.205]
KR75_11630: PTS cellobiose transporter subunit IIC [K02761]
KR75_07905: PTS cellobiose transporter subunit IIC [K02761]
KR75_01090: PTS cellobiose transporter subunit IIC [K02761]
KR75_03835: PTS lactose transporter subunit IIC [K02761]
KR75_02995: PTS cellobiose transporter subunit IIC [K02761]
KR75_02985: PTS cellobiose transporter subunit IIC [K02761]
KR75_18730: PTS N,N'-diacetylchitobiose transporter subunit IIC [K02761]
KR75_14640: PTS mannose transporter subunit IIAB [K02793; EC 2.7.1.191]
KR75_24985: PTS mannose transporter subunit IIAB [K02794; EC 2.7.1.191]
KR75_24990: PTS mannose/fructose/sorbose transporter subunit IIC [K02795]
KR75_24995: PTS mannose transporter subunit IID [K02796]
KR75_11540: PTS sugar transporter [K19506; EC 2.7.1.-]
KR75_11545: PTS sugar transporter [K19507; EC 2.7.1.-]
KR75_14635: PTS mannose transporter subunit IIAB [K19507; EC 2.7.1.-]
KR75_11550: PTS sugar transporter [K19508]
KR75_14630: PTS mannose transporter subunit IICD [K19508]
KR75_11555: PTS mannose transporter subunit IID [K19509]
KR75_14625: PTS mannose transporter subunit IID [K19509]
KR75_09560: PTS sorbose transporter subunit IIA [K02812; EC 2.7.1.206]
KR75_09555: PTS fructose transporter subunit IIB [K02813; EC 2.7.1.206]
KR75_09550: PTS mannose/fructose/sorbose transporter subunit IIC [K02814]
KR75_09545: PTS mannose transporter subunit IID [K02815]
KR75_02795: PTS glucitol/sorbitol transporter subunit IIA [K02781; EC 2.7.1.198]
srlE (KR75_02790): PTS glucitol/sorbitol transporter subunit IIB [K02782; EC 2.7.1.198]
srlA (KR75_02785): PTS glucitol/sorbitol transporter subunit IIC [K02783]
KR75_05270: PTS galactitol transporter subunit IIA [K02773; EC 2.7.1.200]
KR75_05275: PTS galactitol transporter subunit IIB [K02774; EC 2.7.1.200]
KR75_05280: PTS galactitol transporter subunit IIC [K02775]
KR75_10455: PTS ascorbate-specific transporter subunit IIA [K02821; EC 2.7.1.194]
KR75_08510: PTS fructose transporter subunit IIA [K02821; EC 2.7.1.194]
KR75_13585: PTS sugar transporter subunit IIA [K02821; EC 2.7.1.194]
cmtB (KR75_21400): PTS mannitol transporter subunit IIA [K02821; EC 2.7.1.194]
KR75_10450: PTS L-ascorbate transporter subunit IIB [K02822; EC 2.7.1.194]
KR75_08490: PTS lactose transporter subunit IIB [K02822; EC 2.7.1.194]
KR75_13580: PTS mannose transporter subunit IIA [K02822; EC 2.7.1.194]
KR75_21395: PTS ascorbate transporter subunit IIB [K02822; EC 2.7.1.194]
KR75_10445: PTS ascorbate transporter subunit IIC [K03475]
KR75_08495: PTS ascorbate transporter subunit IIC [K03475]
KR75_13575: PTS ascorbate transporter subunit IIC [K03475]
KR75_21390: PTS ascorbate transporter subunit IIC [K03475]
KR75_00460: bifunctional PTS fructose transporter subunit IIA/HPr protein [K11183; EC 2.7.1.202]
KR75_21370: PTS fructose transporter subunit IIC [K02770; EC 2.7.1.202]
KR75_05255: PTS fructose transporter subunit IIC [K02770; EC 2.7.1.202]
KR75_00450: PTS fructose transporter subunit IIBC [K02770; EC 2.7.1.202]
KR75_21375: PTS fructose transporter subunit IIB [K02769; EC 2.7.1.202]
KR75_21380: PTS fructose transporter subunit IIA [K02768; EC 2.7.1.202]
KR75_00455: 1-phosphofructokinase [K00882; EC 2.7.1.56]
KR75_03770: phosphoenolpyruvate--protein phosphotransferase PtsP [K08484; EC 2.7.3.9]
KR75_05620: phosphohistidinoprotein-hexose phosphotransferase [K08485]
KR75_05610: PTS IIA-like nitrogen-regulatory protein PtsN [K02806; EC 2.7.1.-]

This pathway is Phosphotransferase system (PTS) - Klebsiella variicola DX120E.
KEGG pathway kvd02060
Class: Environmental Information Processing > Membrane transport
